GCA_000018045.1 (dienerlab/2026_strain_course): ascorbate glutathione cycle
Organism: an organism or community that the file does not name
3 reactions and 2 genes.

1. rxn02280, EC 1.11.1.11
   2 H+ + 2 Ascorbate radical → L-Ascorbate + Dehydroascorbate  (cytosol)

2. L-Ascorbate:hydrogen-peroxide oxidoreductase, EC 1.11.1.11
   H2O2 + L-Ascorbate → 2 H2O + Dehydroascorbate  (cytosol)

3. Glutathione:dehydroascorbate oxidoreductase, EC 1.8.5.1
   Oxidized glutathione + L-Ascorbate → 2 GSH + Dehydroascorbate  (cytosol)
   Genes: CP000822_1_3744 or CP000822_1_3846

Genes: CP000822_1_3744, CP000822_1_3846